AGORA2 Escherichia coli 99 1775: Fatty acid oxidation
Organism: Escherichia coli 99 1775
21 reactions and 23 genes.

1. acetyl-CoA C-acyltransferase (butanoyl-CoA) (r), EC 2.3.1.16
   Acetyl-CoA + Butanoyl-CoA <=> 3-Oxohexanoyl-CoA + CoA  (cytosol)
   Genes: (WP_000531969.1 or BB93_RS03865 or WP_000438736.1 or BB93_RS11045) or (BB93_RS03865 or BB93_RS11045 or WP_000656027.1 or BB93_RS08755)

2. acetyl-CoA C-acyltransferase (hexanoyl-CoA) (r), EC 2.3.1.16
   Acetyl-CoA + Hexanoyl-CoA (n-C6:0CoA) <=> 3-Oxooctanoyl-CoA + CoA  (cytosol)
   Genes: BB93_RS11045 or WP_000438736.1 or BB93_RS03865 or WP_000531969.1

3. acetyl-CoA C-acyltransferase (octanoyl-CoA) (r), EC 2.3.1.16
   Acetyl-CoA + Octanoyl-CoA (n-C8:0CoA) <=> 3-Oxodecanoyl-CoA + CoA  (cytosol)
   Genes: WP_000531969.1 or BB93_RS03865 or WP_000438736.1 or BB93_RS11045

4. acetyl-CoA C-acyltransferase (decanoyl-CoA) (r), EC 2.3.1.16
   Acetyl-CoA + Decanoyl-CoA (n-C10:0CoA) <=> 3-Oxododecanoyl-CoA + CoA  (cytosol)
   Genes: WP_000438736.1 or BB93_RS03865 or BB93_RS11045 or WP_000531969.1

5. acetyl-CoA C-acyltransferase (dodecanoyl-CoA) (r), EC 2.3.1.16
   Acetyl-CoA + Dodecanoyl-CoA (n-C12:0CoA) <=> 3-Oxotetradecanoyl-CoA + CoA  (cytosol)
   Genes: BB93_RS11045 or WP_000438736.1 or BB93_RS03865 or WP_000531969.1

6. acetyl-CoA C-acyltransferase (tetradecanoyl-CoA) (r), EC 2.3.1.16
   Acetyl-CoA + Tetradecanoyl-CoA (n-C14:0CoA) <=> 3-oxopalmitoyl-CoA(4-) + CoA  (cytosol)
   Genes: WP_000531969.1 or BB93_RS11045 or WP_000438736.1 or BB93_RS03865

7. O-Acylcarnitine acylhydrolase
   H2O + O-Acylcarnitine <=> R total + L-Carnitine + H+  (cytosol)
   Genes: BB93_RS08325 or WP_000815433.1

8. crotonobetainyl-CoA: carnitine CoA transferase, EC 2.8.3.21
   L-Carnitine + crotonobetainyl-CoA <=> L-Carnitinyl-CoA + crotonobetaine  (cytosol)
   Genes: BB93_RS23460

9. Butyrobetainyl-CoA conversion to crotonobetainyl-CoA
   gamma-butyrobetainyl-CoA + NAD+ <=> crotonobetainyl-CoA + H+ + NADH  (cytosol)

10. Acylcoa Hydrolase, Cis, Cis-11, 14-Eicosadienoyl Coenzyme A
   cis,cis-11,14-eicosadienoyl-CoA + H2O => CoA + Cis,Cis-11,14-Eicosadienoic Acid + H+  (cytosol)
   Genes: BB93_RS11855 or BB93_RS21560

11. (13Z,16Z)-Docosadi-13,16-enoyl-CoA hydrolase
   (13Z,16Z)-Docosadi-13,16-enoyl-CoA + H2O <=> CoA + 13,16-Docosadienoic acid + 2 H+  (cytosol)
   Genes: BB93_RS21560 or BB93_RS11855

12. fatty-acyl-ACP hydrolase, EC 3.1.2.21
   H2O + Octanoyl-ACP (n-C8:0ACP) => acyl carrier protein + H+ + octanoate (n-C8:0)  (cytosol)
   Genes: BB93_RS21560 or BB93_RS11855

13. Acetyl Coenzyme A Acp Transacylase, EC 2.3.1.38
   acyl carrier protein + Acetyl-CoA <=> Acetyl-ACP + CoA  (cytosol)
   Genes: BB93_RS17260 and (BB93_RS18035 or BB93_RS17240)

14. fatty-acyl-ACP hydrolase
   Decanoyl-ACP (n-C10:0ACP) + H2O <=> acyl carrier protein + caprate + H+  (cytosol)
   Genes: BB93_RS11855 or BB93_RS21560

15. Malonyl Coenzyme A-Acp Transacylase, EC 2.3.1.85
   acyl carrier protein + Malonyl-CoA <=> CoA + Malonyl-[acyl-carrier protein]  (cytosol)
   Genes: BB93_RS18030 or BB93_RS27325 or BB93_RS17255

16. (3S)-3-Hydroxyacyl-CoA:NAD+ oxidoreductase
   (S)-3-Hydroxyacyl-CoA + NAD+ <=> 3-Oxoacyl-CoA + H+ + NADH  (cytosol)
   Genes: BB93_RS03860 or BB93_RS11050

17. Palmitoyl Coenzyme A Hydrolase, EC 3.1.2.2
   clupanodonyl CoA + H2O => clupanodonic acid + CoA + H+  (cytosol)
   Genes: BB93_RS21560 or BB93_RS11855

18. Palmitoyl Coenzyme A Hydrolase, EC 3.1.2.2
   11Z,14Z,17Z-Eicosatrienoyl Coenzyme A + H2O => 11,14,17-Eicosatrienoic acid + CoA + H+  (cytosol)
   Genes: BB93_RS11855 or BB93_RS21560

19. Palmitoyl Coenzyme A Hydrolase, EC 3.1.2.2
   adrenyl coenzyme A + H2O => adrenic acid + CoA + H+  (cytosol)
   Genes: BB93_RS11855 or BB93_RS21560

20. Palmitoyl-CoA:retinol O-acyltransferase
   O2 + Palmitoyl-CoA (n-C16:0CoA) + All-trans-Retinol => Retinyl Palmitate + CoA + H2O  (cytosol)
   Genes: WP_000582946.1 or BB93_RS11390 or WP_000086716.1

21. (5-Glutamyl)-Peptide:Amino-Acid 5-Glutamyltransferase Arachidonic Acid Metabolism, EC 3.4.19.14
   H2O + leukotriene C4(2-) <=> L-glutamate + Leukotriene D4  (cytosol)
   Genes: WP_000568414.1